iCHO3K_cho_prod_generic_unblocked (LewisLabUCSD/iCHO3K): Reactions with no subsystem (part 1 of 6)
Organism: an organism or community that the file does not name
983 reactions and 1267 genes.

- l-glutamate 5-semialdehyde <=> 1-pyrroline-5-carboxylate + h2o + H+ in the cytosol. L-glutamate 5-semialdehyde dehydratase, reversible, no gene assigned.
- glycolate c2h3o3 + o2 => glyoxylate + hydrogen peroxide in the cytosol. Glycolate:Oxygen 2-Oxidoreductase, encoded by 100771827 or 100773170.
- NADP+ + h2o + betaine aldehyde <=> 2 H+ + NADPH + glycine betaine in the cytosol. p-Cumic alcohol:NADP+ oxidoreductase Glycine, serine and threonine metabolism EC:1.2.1.8, encoded by 100756509.
- s-adenosyl-l-methionine + DNA => s-adenosyl-l-homocysteine + dna 5-methylcytosine + H+ in the cytosol. S-Adenosyl-L-Methionine:DNA (Cytosine-5-)-Methyltransferase, encoded by 100751727 or 100771064 or 100762713 or 100768334.
- s-adenosyl-l-methionine + phosphatidylethanolamine <=> s-adenosyl-l-homocysteine + phosphatidyl-n-methylethanolamine in the cytosol. GapFill-R02056, encoded by 100767954.
- 3-mercaptopyruvate + sulfite => pyruvate + thiosulfate in the mitochondrion. 3-Mercaptopyruvate:Cyanide Sulfurtransferase, encoded by 100763920 or 100689314.
- 2-oxoglutarate + l-alanine <=> l-glutamate(1-) + pyruvate in the mitochondrion. L-Alanine:2-oxoglutarate aminotransferase Glutamate metabolism / Alanine and aspartate metabolism EC:2.6.1.2, encoded by 100768176.
- l-glutamate(1-) + h2o + NAD+ <=> 2-oxoglutarate + H+ + NADH + ammonium in the mitochondrion. glutamate dehydrogenase (NAD) (mitochondrial), encoded by 100759948.
- isocitrate + NADP+ <=> 2-oxoglutarate + co2 + NADPH in the mitochondrion. Isocitrate dehydrogenase (NADP+), encoded by 103158535 or 100764431.
- l-kynurenine + 2-oxoglutarate <=> l-glutamate(1-) + h2o + kynurenate in the mitochondrion. Kynurenine-Oxoglutarate Transaminase, encoded by 100771070 or 100769821.
- 2-oxoglutarate + 3-hydroxy-l-kynurenine <=> xanthurenic acid + l-glutamate(1-) + h2o in the mitochondrion. Kynurenine-Oxoglutarate Transaminase, encoded by 107979660.
- 2-oxoglutarate + l-tyrosine <=> 3-(4-hydroxyphenyl)pyruvate + l-glutamate(1-) in the mitochondrion. tyrosine transaminase, mitochondrial, encoded by 100754678 or 100762838.
- 2-oxoglutarate + l-valine <=> 3-methyl-2-oxobutanoate + l-glutamate(1-) in the mitochondrion. valine transaminase, mitochondiral, encoded by 100752344.
- H+ + 3-methyl-2-oxobutanoate + lipoamide c8h15nos2 => co2 + s-(2-methylpropanoyl)-dihydrolipoamide in the mitochondrion. 3-methyl-2-oxobutanoate:[dihydrolipoyllysine-residue (2-methylpropanoyl)transferase] lipoyllysine 2-oxidoreductase (decarboxylating, acceptor-2-methylpropanoylating) EC:1.2.4.4, encoded by 100774234 and 100774277 and 100773651.
- 3 l-alanine + l-argininium(1+) + l-asparagine + 13 l-aspartate(1-) + 348 atp c10h12n5o13p3 + l-cysteine + 3 l-glutamine + 9 l-glutamate(1-) + 3 glycine + 348 h2o + l-histidine + 8 l-isoleucine + 10 l-leucine + 7 l-lysinium(1+) + 5 l-methionine + 3 l-phenylalanine + 5 l-proline + 3 l-serine + l-threonine + 4 l-tyrosine + 6 l-valine => mitoapo-acp + 261 adp c10h12n5o10p2 + 87 amp c10h12n5o7p + 261 phosphate + 87 diphosphate in the mitochondrion. Acp Protein Assembly, encoded by 100765100.
- mitoapo-acp + 43 atp c10h12n5o13p3 + 43 h2o => 43 adp c10h12n5o10p2 + 3 l-alanine + l-argininium(1+) + l-asparagine + 13 l-aspartate(1-) + l-cysteine + 3 l-glutamine + 9 l-glutamate(1-) + 3 glycine + l-histidine + 8 l-isoleucine + 10 l-leucine + 7 l-lysinium(1+) + 5 l-methionine + 3 l-phenylalanine + 43 phosphate + 5 l-proline + 3 l-serine + l-threonine + 4 l-tyrosine + 6 l-valine in the mitochondrion. Protein Degradation, no gene assigned.
- glycine + succinyl-coa <=> 2-amino-3-oxoadipate + CoA in the mitochondrion. Succinyl Coenzyme A:Glycine C-Succinyl-Transferase (Decarboxylating), encoded by 100766370 or 100753315.
- 2-amino-3-oxoadipate + H+ <=> 5-amino-4-oxopentanoate + co2 in the mitochondrion. Succinyl Coenzyme A:Glycine C-Succinyl-Transferase (Decarboxylating), encoded by 100766370 or 100753315.
- pyruvate + l-serine => l-alanine + hydroxypyruvate in the mitochondrion. serine-pyruvate aminotransferase, encoded by 100759906.
- NAD+ + l-threonine <=> l-2-amino-3-oxobutanoate + H+ + NADH in the mitochondrion. L-threonine 3-dehydrogenase, mitochondrial, encoded by 100759874.
- hydrogen cyanide + H+ + thiosulfate <=> sulfurous acid + thiocyanate in the mitochondrion. thiosulfate cyanide transsulfurase, encoded by 100689314.
- 1.372 atp c10h12n5o13p3 + 0.2935 datp c10h12n5o12p3 + 0.2065 dctp c9h12n3o13p3 + 0.2065 dgtp c10h12n5o13p3 + 0.2935 dttp c10h13n2o14p3 + 1.372 h2o => DNA + 1.372 adp c10h12n5o10p2 + 1.372 H+ + 1.372 phosphate + diphosphate in the nucleus. Dna-Directed DNA Polymerase, encoded by 100774890 and 100768307 and 100764158 and 100773935 and 100774965 and 100756090 and 100754280 and 100757066 and 100758493 and 100762815 and 100753174 and 100760867 and 103163165 and 100758099 and 100762233 and 100769107 and 100755501 and 100752018 and 100751096 and 100758244 and 100761682 and 100774671 and 100774291 and 100758378.
- 29.8303 atp c10h12n5o13p3 [cytosol] + 0.0954 DNA [nucleus] + 0.025686 glycogen, structure 2 (glycogenin-1,6-{7[1,4-glc], 4[1,4-glc]}) [cytosol] + 29.8303 h2o [cytosol] + 4.8676 Biomass Protein [cytosol] + rna (biomass) [cytosol] + 0.195325 Biomass Lipids [cytosol] => 29.8303 adp c10h12n5o10p2 [cytosol] + 29.8303 H+ [cytosol] + 29.8303 phosphate [cytosol]. biomass function of CHO non-producing cell line, no gene assigned.
- 1.372 atp c10h12n5o13p3 + 0.2935 datp c10h12n5o12p3 + 0.2065 dctp c9h12n3o13p3 + 0.2065 dgtp c10h12n5o13p3 + 0.2935 dttp c10h13n2o14p3 + 1.372 h2o => dna (producer) + 1.372 adp c10h12n5o10p2 + 1.372 H+ + 1.372 phosphate + diphosphate in the nucleus. Dna-Directed DNA Polymerase, encoded by 100774890 and 100768307 and 100764158 and 100773935 and 100774965 and 100756090 and 100754280 and 100757066 and 100758493 and 100762815 and 100753174 and 100760867 and 103163165 and 100758099 and 100762233 and 100769107 and 100755501 and 100752018 and 100751096 and 100758244 and 100761682 and 100774671 and 100774291 and 100758378.
- 29.8303 atp c10h12n5o13p3 [cytosol] + 0.08398 dna (producer) [nucleus] + 0.025686 glycogen, structure 2 (glycogenin-1,6-{7[1,4-glc], 4[1,4-glc]}) [cytosol] + 29.8303 h2o [cytosol] + 5.27194 Biomass Producing Protein [cytosol] + rna (biomass) [cytosol] + 0.18058 Biomass Producing Lipids [cytosol] => 29.8303 adp c10h12n5o10p2 [cytosol] + 29.8303 H+ [cytosol] + 29.8303 phosphate [cytosol]. biomass function of CHO producing cell line, no gene assigned.
- citrate <=> cis-aconitate + h2o in the mitochondrion. Aconitase (half-reaction A, Citrate hydro-lyase), encoded by 100759203.
- isocitrate <=> cis-aconitate + h2o in the mitochondrion. Aconitase (half-reaction B, Isocitrate hydro-lyase), encoded by 100759203.
- co2 + itaconate c5h4o4 <=> cis-aconitate + H+ in the mitochondrion. Aconitate decarboxylase, encoded by 100764165.
- 2 3 disphospho d glycerate c3h3o10p2 + h2o => d-glycerate 2-phosphate + phosphate in the cytosol. 2,3-bisphosphoglycerate 3-phosphatase, encoded by 100766430.
- hydrogen cyanide + hydrosulfide + ubiquinone-10 => ubiquinol-10 + thiocyanate in the mitochondrion. Sulfide:quinone oxidoreductase, mitochondrial, encoded by 100770919.
- (s)-malate(2-) + NAD+ <=> H+ + NADH + oxaloacetate in the peroxisome. malate dehydrogenase, peroxisomal, encoded by 100756246 or 100764352.
- adp c10h12n5o10p2 + d-glucose => amp c10h12n5o7p + d-glucose 6-phosphate + H+ in the endoplasmic reticulum. ADP-dependent glucokinase, encoded by 100754978.
- d-glucose 6-phosphate + NAD+ <=> 6-phospho-d-glucono-1,5-lactone + H+ + NADH in the endoplasmic reticulum. glucose-6-phosphate dehydrogenase, endoplasmic reticulum, encoded by 100770090 or 100689469.
- d-glucose 6-phosphate + NADP+ <=> 6-phospho-d-glucono-1,5-lactone + H+ + NADPH in the endoplasmic reticulum. glucose 6-phosphate dehydrogenase, endoplasmic reticulum, encoded by 100770090 or 100689469.
- ethanol + NAD+ => acetaldehyde + H+ + NADH in the cytosol. alcohol dehydrogenase, reversible rxn (ethanol -> acetaldehyde), encoded by 100756617 or 100759210 or 100760081 or 100767061 or 100767633 or 100767929 or 100773005 or 100766767.
- 17alpha-hydroxypregnenolone <=> acetaldehyde + dehydroepiandrosterone in the cytosol. GapFill-R08516, encoded by 100758683.
- ethanol + NADP+ => acetaldehyde + H+ + NADPH in the cytosol. alcohol dehydrogenase (ethanol, NADP), reversible reaction, encoded by 100689106.
- NAD+ + d-gluconate <=> NADH + H+ + 5-dehydro-d-gluconate in the cytosol. GapFill-R01738, encoded by 100751272 or 100689318.
- NAD+ + ribitol <=> NADH + H+ + d-ribulose in the cytosol. GapFill-R01895, encoded by 100751427.
- atp c10h12n5o13p3 + d-gluconate => 6-phospho-d-gluconate + adp c10h12n5o10p2 + H+ in the cytosol. Gluconokinase, encoded by 100763818 or 103158792.
- NAD+ + 6-phospho-d-gluconate <=> NADH + co2 + d-ribulose 5-phosphate(2-) in the cytosol. GAUGE-R10221, encoded by 100765199.
- H+ + NADH + d-ribulose 5-phosphate(2-) <=> NAD+ + d-ribitol 5-phosphate in the cytosol. ribitol 5-phosphate dehydrogenase, no gene assigned.
- H+ + ctp c9h12n3o14p3 + d-ribitol 5-phosphate => cdp-ribitol + diphosphate in the cytosol. D-Ribitol-5-Phosphate Cytidylyltransferase, encoded by 100759830.
- citrate => acetate + oxaloacetate in the mitochondrion. Citrate oxaloacetate-lyase ((pro-3S)-CH2COO- -->acetate) Citrate cycle (TCA cycle) EC:4.1.3.6, encoded by 100767276.
- phosphorylase-limit dextrin (glycogenin-1,6{4[1,4-glc], 4[1,4-glc]}) => glycogenin-g7g1 in the cytosol. amylo-1,6-glucosidase, 4-alpha-glucanotransferase, encoded by 100772306.
- glycogenin-g7g1 + h2o => d-glucose + glycogen, structure 3 (glycogenin-7[1,4-glc]) in the cytosol. amylo-1,6-glucosidase, 4-alpha-glucanotransferase EC:3.2.1.33, encoded by 100772306.
- d-glucose <=> beta-d-glucose in the cytosol. D-Glucose 1-Epimerase, encoded by 100756945.
- beta-d-glucose + atp c10h12n5o13p3 => beta-d-glucose-6-phosphate + adp c10h12n5o10p2 + H+ in the cytosol. Hexokinase (Beta D-glucose:ATP), encoded by 100763110 or 100765413 or 100772205 or 100765901 or 100765703.
- beta-d-glucose + adp c10h12n5o10p2 => beta-d-glucose-6-phosphate + amp c10h12n5o7p + H+ in the cytosol. ADP:D-Glucose 6-Phosphotransferase, encoded by 100754978.
- h2o + lactose <=> d-glucose + d-galactose in the cytosol. GapFill-R01100, encoded by 100766856.
- 2 atp c10h12n5o13p3 + co2 + h2o + ammonium => 2 adp c10h12n5o10p2 + carbamoyl phosphate + 3 H+ + phosphate in the mitochondrion. Carbon-Dioxide:Ammonia Ligase (ADP-Forming, Carbamate-Phosphorylating), encoded by 100760467.
- NADPH + H+ + 7-dehydrodesmosterol <=> NADP+ + cholesta-5,7-dien-3beta-ol in the cytosol. GapFill-R07507, encoded by 100769920.
- NADPH + o2 + H+ + 5alpha-cholest-7-en-3beta-ol <=> 2 h2o + NADP+ + cholesta-5,7-dien-3beta-ol in the cytosol. GapFill-R07215, encoded by 100752960.
- 5 isopentenyl diphosphate + farnesyl diphosphate <=> 5 diphosphate + all-trans-octaprenyl diphosphate in the cytosol. GAUGE-R09248, no gene assigned.
- isopentenyl diphosphate + all-trans-octaprenyl diphosphate <=> diphosphate + all-trans-nonaprenyl diphosphate in the cytosol. (E)-octaprenyl-diphosphate:isopentenyl-diphosphate octaprenyltranstransferase, no gene assigned.
- 5 isopentenyl diphosphate + trans,trans,cis-geranylgeranyl diphosphate <=> 5 diphosphate + all-trans-nonaprenyl diphosphate in the cytosol. GAUGE-R09251, no gene assigned.
- squalene 2,3-epoxide => lanosterol in the cytosol. (S)-2, 3-Epoxysqualene Mutase (Cyclizing, Lanosterol-Forming), encoded by 100753498.
- 4,4-dimethyl-5alpha-cholesta-8,14,24-trien-3beta-ol + H+ + NADPH => 14-demethyllanosterol + NADP+ in the cytosol. 4, 4-Dimethyl-5A-Cholesta-8, 24-Dien-3B-Ol:NADP+ D14-Oxidoreductase, encoded by 100770668 or 100766362.
- 4alpha-methylzymosterol-4-carboxylate + NAD+ => 3-keto-4-methylzymosterol + co2 + H+ + NADH in the cytosol. 3Beta-Hydroxysteroid-4Alpha-Carboxylate 3-Dehydrogenase (Decarboxylating), encoded by 100764429.
- zymosterol c27h44o => 5alpha-cholesta-7,24-dien-3beta-ol in the cytosol. Cholestenol Delta-Isomerase, encoded by 100765639.
- desmosterol; 3beta-cholesta-5,24-dien-3-ol + H+ + NADPH => chsterol c + NADP+ in the cytosol. Cholesterol:NADP+ Delta24-Oxidoreductase, encoded by 100769920.
- 0.0146 1-alkyl 2-acylglycerol 3-phosphocholine [cytosol] + 0.167875 chsterol c [cytosol] + 0.010113 cardiolipin [cytosol] + 0.00685 Diacylglycerol [cytosol] + 0.0011 lysophosphatidylethanolamine [cytosol] + 0.0234 phosphatidate(2-) [cytosol] + 0.01535 1-phosphatidyl-1d-myo-inositol(1-) [cytosol] + 0.321388 phosphatidylcholine [cytosol] + 0.151313 phosphatidylethanolamine [cytosol] + 0.0186 phosphatidylglycerol(1-) [extracellular space] + 0.041225 phosphatidylserine [cytosol] + 0.214088 sphingomyelin betaine [cytosol] + 0.0141 triglyceride [cytosol] => Biomass Lipids [cytosol]. Lipid synthesis, no gene assigned.
- 0.0113 1-alkyl 2-acylglycerol 3-phosphocholine [cytosol] + 0.1731 chsterol c [cytosol] + 0.011 cardiolipin [cytosol] + 0.0068 Diacylglycerol [cytosol] + 0.0008 lysophosphatidylethanolamine [cytosol] + 0.0181 phosphatidate(2-) [cytosol] + 0.0122 1-phosphatidyl-1d-myo-inositol(1-) [cytosol] + 0.3263 phosphatidylcholine [cytosol] + 0.1586 phosphatidylethanolamine [cytosol] + 0.016 phosphatidylglycerol(1-) [extracellular space] + 0.0407 phosphatidylserine [cytosol] + 0.2251 sphingomyelin betaine [cytosol] + 0.001 triglyceride [cytosol] => Biomass Lipids CHO-S Cell Line [cytosol]. Lipid synthesis for CHO-S WT Cell Line, no gene assigned.
- 0.0111 1-alkyl 2-acylglycerol 3-phosphocholine [cytosol] + 0.1691 chsterol c [cytosol] + 0.0106 cardiolipin [cytosol] + 0.00712 Diacylglycerol [cytosol] + 0.0011 lysophosphatidylethanolamine [cytosol] + 0.0238 phosphatidate(2-) [cytosol] + 0.0158 1-phosphatidyl-1d-myo-inositol(1-) [cytosol] + 0.327 phosphatidylcholine [cytosol] + 0.1527 phosphatidylethanolamine [cytosol] + 0.0183 phosphatidylglycerol(1-) [extracellular space] + 0.0422 phosphatidylserine [cytosol] + 0.2105 sphingomyelin betaine [cytosol] + 0.0107 triglyceride [cytosol] => Biomass Producing Lipids [cytosol]. Lipid synthesis, producer, no gene assigned.
- 0.005 r total 2 position + 0.0014 lysophosphatidylethanolamine + 0.44 triacylglycerol-ld-pool + 0.0024 1-alkyl 2-acylglycerol 3-phosphocholine + 0.005 chsterol c + 0.19 Diacylglycerol + 0.0008 1-alkenyl 2-acylglycerol 3-phosphoethanolamine plasmalogen + 0.0006 lysophosphatidylcholine + 0.0016 1-phosphatidyl-1d-myo-inositol(1-) + 0.0092 phosphatidylcholine + 0.0034 phosphatidylethanolamine + 0.0002 phosphatidylserine + 0.0004 sphingomyelin betaine + 0.34 cholesterol ester => lipid-droplet in the cytosol. Lipid droplet formation, encoded by 100758170 or 100762028 or 100756213 or 100768515 or 100761885 or 100755147 or 100763404 or 100771223.
- lipid-droplet => 0.005 r total 2 position + 0.0014 lysophosphatidylethanolamine + 0.44 triacylglycerol-ld-pool + 0.0024 1-alkyl 2-acylglycerol 3-phosphocholine + 0.005 chsterol c + 0.19 Diacylglycerol + 0.0008 1-alkenyl 2-acylglycerol 3-phosphoethanolamine plasmalogen + 0.0006 lysophosphatidylcholine + 0.0016 1-phosphatidyl-1d-myo-inositol(1-) + 0.0092 phosphatidylcholine + 0.0034 phosphatidylethanolamine + 0.0002 phosphatidylserine + 0.0004 sphingomyelin betaine + 0.34 cholesterol ester in the cytosol. Lipid droplet degradation, encoded by 100768997 or 100767097 or 100760812 or 100760810 or 100774547 or 100761524.
- r total 2 position + atp c10h12n5o13p3 + CoA => rtotal2coa c + amp c10h12n5o7p + diphosphate in the cytosol. R group phosphotase 2, no gene assigned.
- h2o + lysophosphatidylcholine => choline phosphate c5h13no4p + H+ + monoacylglycerol 2 in the cytosol. glycerophosphocholine cholinephosphodiesterase, LPCHOL specific, encoded by 100757074.
- rtotalcoa c + lysophosphatidylcholine => CoA + phosphatidylcholine in the cytosol. Lysophosphatidylcholine acyltransferase, encoded by 100768815 or 100772716 or 103161085 or 100768200 or 100770825.
- h2o + phosphatidylcholine => choline c5h14no + H+ + phosphatidate(2-) in the cytosol. choline phosphatase, encoded by 100689404 or 100752582.
- phosphatidylcholine + l-serine <=> choline c5h14no + phosphatidylserine in the cytosol. Phosphatidylserine synthase 1 cho, encoded by 100762075.
- phosphatidylethanolamine + l-serine <=> ethanolamine + phosphatidylserine in the cytosol. Phosphatidylserine synthase 2 cho, encoded by 100763873 or 100689448 or 100762075.
- h2o + phosphatidylserine => r total 2 position + H+ + lysophosphatidylserine in the cytosol. phospholipase A2 (phosphatidylserine), encoded by 100761687 or 100759743.
- rtotalcoa c + lysophosphatidylserine => CoA + phosphatidylserine in the cytosol. Lysophosphatidylserine acyltransferase, encoded by 100768200 or 100770825 or 100754943.
- H+ + phosphatidylserine <=> co2 + phosphatidylethanolamine in the cytosol. BiGGRxn49, encoded by 100689093.
- h2o + phosphatidylethanolamine => r total 2 position + H+ + lysophosphatidylethanolamine in the cytosol. phospholipase A2 (phosphatidylethanolamine), encoded by 103158591 or 100770605 or 100771756 or 100761489 or 100755005 or 100761323 or 100754426 or 100756208 or 100754712 or 100753835 or 100754136.
- h2o + lysophosphatidylethanolamine => sn-glycerol-3-pe + r total 2 position + H+ in the cytosol. Lysophospholipase, encoded by 103164050 or 100771798 or 100760699 or 100750927 or 100753361 or 100763368 or 100761810 or 100750655 or 100761392.
- sn-glycerol-3-pe + h2o => ethanolamine + glycerol 3-phosphate + H+ in the cytosol. Sn-Glycero-3-Phosphoethanolamine Glycerophosphohydrolase, encoded by 100772527.
- rtotalcoa c + glycerol 3-phosphate => lysophosphatidic acid + CoA in the cytosol. glycerol-3-phosphate acyltransferase, encoded by 100760138 or 100758424 or 100751939 or 100750356.
- rtotalcoa c + lysophosphatidylethanolamine => CoA + phosphatidylethanolamine in the cytosol. Lysophosphatidylethanolamine acyltransferase, encoded by 100772716 or 100768200 or 103161085 or 100770825.
- h2o + phosphatidylcholine => r total 2 position + H+ + lysophosphatidylcholine in the cytosol. Phospholipase A2, cytosolic, encoded by 100751421 or 100761489 or 100750927 or 100767324 or 100754426 or 100755005 or 100771756 or 100770894 or 100754559 or 100770605 or 100768312 or 100754136 or 100753835 or 103158591.
- h2o + 1-phosphatidyl-1d-myo-inositol(1-) => r total 2 position + H+ + lysophosphatidylinositol in the cytosol. phospholipase A2 (phosphatidylinositol), encoded by 100750927 or 100754559 or 103158591 or 100770894 or 100770605 or 100751421 or 100763234 or 100771756.
- rtotalcoa c + lysophosphatidylinositol => CoA + 1-phosphatidyl-1d-myo-inositol(1-) in the cytosol. Lysophosphatidylinositol acyltransferase, encoded by 100766440.
- 5alpha-cholest-8-en-3beta-ol <=> 5alpha-cholest-7-en-3beta-ol in the cytosol. RE3136, encoded by 100765639.
- protein-linked serine or threonine residue (o-glycosylation site) + dolichyl phosphate d-mannose => dolichyl phosphate(2-) + H+ + mser in the endoplasmic reticulum. dolichyl-beta-D-mannosyl-phosphate:protein-serine O-D-mannosyltransferase, encoded by 100755033 and 100764752.
- mser + udp-n-acetyl-d-glucosamine => n(m)ser + udp c9h11n2o12p2 in the endoplasmic reticulum. protein O-mannose beta-1,4-N-acetylglucosaminyltransferase, encoded by 100770708.
- n(m)ser + udp-n-acetyl-d-galactosamine(2-) => (galnac)1 (glcnac)1 (man)1 (ser/thr)1 + udp c9h11n2o12p2 in the endoplasmic reticulum. protein O-mannose beta-1,3-N-acetylgalactosaminyltransferase, encoded by 100768564.
- atp c10h12n5o13p3 + (galnac)1 (glcnac)1 (man)1 (ser/thr)1 => adp c10h12n5o10p2 + (galnac)1 (glcnac)1 (man)1 (ser/thr)1-Phosphate in the endoplasmic reticulum. protein-O-mannose kinase, encoded by 100771074.
- n4-{n-acetyl-beta-d-glucosaminyl-(1,2)-alpha-d-mannosyl-(1,3)-[n-acetyl-beta-d-glucosaminyl-(1,2)-alpha-d-mannosyl-(1,6)]-beta-d-mannosyl-(1,4)-n-acetyl-beta-d-glucosaminyl-(1,4)-[alpha-l-fucosyl-(1,6)]-n-acetyl-beta-d-glucosaminyl}asparagine + udpgalactose => H+ + lfn2m2masn + udp c9h11n2o12p2 in the Golgi apparatus. beta-N-acetylglucosaminylglycopeptide beta-1,4-galactosyltransferase, encoded by 100689430 or 100689346 or 100689434 or 100689347.
- fnm2masn + udpgalactose => H+ + lfnm2masn + udp c9h11n2o12p2 in the Golgi apparatus. beta-N-acetylglucosaminylglycopeptide beta-1,4-galactosyltransferase, encoded by 100689430 or 100689346 or 100689434 or 100689347.
- (n-acetyl-d-glucosaminyl-(alpha-d-mannosyl)2-beta-d-mannosyl-diacetylchitobiosyl)-l-asparagine (protein) + udpgalactose => H+ + lnm2masn + udp c9h11n2o12p2 in the Golgi apparatus. beta-N-acetylglucosaminylglycopeptide beta-1,4-galactosyltransferase, encoded by 100689430 or 100689346 or 100689434 or 100689347.
- protein-linked serine or threonine residue (o-glycosylation site) + gdp-l-fucose => fucosyl-polypeptide + GDP + H+ in the endoplasmic reticulum. GDP-Fucose Protein O-Fucosyltransferase, encoded by 100753417 or 100765129.
- fucosyl-polypeptide + udpglucose => glucosyl, fucosyl-polypeptide + H+ + udp c9h11n2o12p2 in the endoplasmic reticulum. UDP-glucose:O-linked fucose beta-1,3-glucosyltransferase, encoded by 100759864.
- lc4cer + udp-n-acetyl-d-galactosamine => complex glycosphingolipid that contains multiple sugar residues + H+ + udp c9h11n2o12p2 in the Golgi apparatus. UDP-Gal:beta-D-Gal(1,4)-D-GlcNAc alpha(1,3)-galactosyltransferase, encoded by 100774283.
- complex glycosphingolipid that contains multiple sugar residues + gdp-l-fucose => type ia glycolipid + gdp c10h12n5o11p2 + H+ in the Golgi apparatus. Galactoside 2-alpha-L-fucosyltransferase 1, encoded by 100757047 or 100751185 or 100760260 or 100758336.
- 4 h2o + hyaluronan => 2 n-acetyl-d-glucosamine + 2 d-glucuronate in the lysosome. Hyaluronidase, encoded by 100758272 or 100753318 or 100752414 or 100752718.
- gama-cehc-glucuronide + h2o <=> gama-carboxyethyl-hydroxychroman + d-glucuronate + H+ in the lysosome. RE2541, encoded by 100757362.
- alpha-cehc-glucuronide + h2o <=> alpha-Cehc + d-glucuronate + H+ in the lysosome. RE3381, encoded by 100757362.
- 4 h2o + hyaluronan => 2 n-acetyl-d-glucosamine + 2 d-glucuronate in the extracellular space. Hyaluronidase, extracellular, encoded by 100758272 or 100753318 or 100752414 or 100752718.
- gama-cehc-glucuronide + h2o <=> gama-carboxyethyl-hydroxychroman + d-glucuronate + H+ in the extracellular space. RE2541, encoded by 100758189.
- alpha-cehc-glucuronide + h2o <=> alpha-Cehc + d-glucuronate + H+ in the extracellular space. RE3381, encoded by 100758189.
- fucosyl-polypeptide + udp-n-acetyl-d-glucosamine => H+ + n-acetylglucosaminyl, fucosyl-polypeptide + udp c9h11n2o12p2 in the Golgi apparatus. UDP-D-GlcNAc:O-L-fucosylpeptide 3-beta-N-acetyl-D-glucosaminyltransferase, encoded by 100762397 or 100762875 or 100771257.
- n-acetylglucosaminyl, fucosyl-polypeptide + udpgalactose => H+ + galactosyl, n-acetylglucosaminyl, fucosyl-polypeptide + udp c9h11n2o12p2 in the Golgi apparatus. UDP-galactose:N-acetyl-beta-D-glucosaminylglycopeptide beta-1,4-galactosyltransferase, encoded by 100689430 or 100689346 or 100689434 or 100689347.
- cmp-n-acetylneuraminate + galactosyl, n-acetylglucosaminyl, fucosyl-polypeptide => cmp c9h12n3o8p + n-acetylneuraminate, galactosyl, n-acetylglucosaminyl, fucosyl-polypeptide in the Golgi apparatus. CMP-N-acetylneuraminate:beta-D-galactosyl-(1->4)-N-acetyl-beta-D-glucosamine alpha-(2->6)-N-acetylneuraminyltransferase, encoded by 100689389 or 100763756.
- cdp-ribitol + (galnac)1 (glcnac)1 (man)1 (ser/thr)1-Phosphate => CDP + rbtlpgalnmser in the Golgi apparatus. protein-O-mannose CDP-ribitoltransferase, encoded by 100761516.
- cdp-ribitol + rbtlpgalnmser => CDP + rbtlprbtlpgalnmser in the Golgi apparatus. protein-O-mannose CDP-ribitoltransferase, encoded by 113837384.
- rbtlprbtlpgalnmser + udp-d-xylose => udp c9h11n2o12p2 + xylrbtlprbtlpgalnmser in the Golgi apparatus. UDP-D-Xylose:Ribitol-5-Phosphate Beta1,4-Xylosyltransferase, encoded by 100757873.
- udp-n-acetyl-d-glucosamine + xylrbtlprbtlpgalnmser => nxylrbtlprbtlpgalnmser + udp c9h11n2o12p2 in the Golgi apparatus. UDP-GlcNAc:BetaGal Beta-1,3-N-Acetylglucosaminyltransferase, encoded by 100766691 or 100769077 or 100773213.
- nxylrbtlprbtlpgalnmser + udp-d-xylose => alpha dystroglycan + udp c9h11n2o12p2 in the Golgi apparatus. LARGE Xylosyl- And Glucuronyltransferase, encoded by 100765249 or 100750932.
- protein-linked serine or threonine residue (o-glycosylation site) + udpglucose => [protein]-3-o-(beta-d-xylosyl)-l-serine + udp c9h11n2o12p2 in the endoplasmic reticulum. protein O-glucosyltransferase, encoded by 100760325 or 100756878 or 100759604.
- [protein]-3-o-(beta-d-xylosyl)-l-serine + udp-d-xylose => udp c9h11n2o12p2 + xylalpha(1-3)glcbeta-ser53-egf-like domain of bovine factor ix(45-87) in the endoplasmic reticulum. UDP-xylose:glucoside alpha-1,3-xylosyltransferase, encoded by 100760543 or 100758512.
- mser + udp-n-acetyl-d-glucosamine => nmser + udp c9h11n2o12p2 in the Golgi apparatus. protein O-linked mannose N-acetylglucosaminyltransferase, encoded by 100772511.
- nmser + udpgalactose => (gal)1 (glcnac)1 (man)1 (ser/thr)1 + udp c9h11n2o12p2 in the Golgi apparatus. UDP-galactose:N-acetyl-beta-D-glucosaminylglycopeptide beta-1,4-galactosyltransferase, encoded by 100689430 or 100689346 or 100689434 or 100689347.
- nmser + udp-n-acetyl-d-glucosamine => n2mser + udp c9h11n2o12p2 in the Golgi apparatus. Mannosyl (Alpha-1,6-)-Glycoprotein Beta-1,6-N-Acetyl-Glucosaminyltransferase, encoded by 100771275.
- n2mser + udpgalactose => (gal)2 (glcnac)2 (man)1 (ser/thr)1 + udp c9h11n2o12p2 in the Golgi apparatus. UDP-galactose:N-acetyl-beta-D-glucosaminylglycopeptide beta-1,4-galactosyltransferase, encoded by 100689430 or 100689346 or 100689434 or 100689347.
- 3 o2 + protoporphyrinogen ix <=> 3 hydrogen peroxide + protoporphyrin in the cytosol. GAUGE-R03222, encoded by 100767777.
- h2o + reduced glutathione <=> cys gly c5h10n2o3s + l-glutamate(1-) in the extracellular space. gamma-glutamyltranspeptidase Glutathione metabolism EC:3.4.11.4, encoded by 100764088 or 100763802 or 100763802 or 100752303 or 100758668 or ((100764088 or 100763802 or 100763802 or 100752303 or 100758668) and 100763802).
- 3-Cyano-L-alanine + l-glutamate(1-) + H+ <=> gamma-glutamyl-beta-cyanoalanine + h2o in the extracellular space. (5-Glutamyl)-peptide:amino-acid 5-glutamyltransferase (EC 2.3.2.2), encoded by 100763802 or 100764088 or 100758668 or 100752303.
- 3-Cyano-L-alanine + l-glutamate(1-) + H+ <=> co2 + gamma-glutamyl-3-aminopropiononitrile + h2o in the extracellular space. (5-Glutamyl)-peptide:amino-acid 5-glutamyltransferase (EC 2.3.2.2), encoded by 100763802 or 100764088 or 100758668 or 100752303.
- h2o + NAD+ + phenylacetaldehyde <=> 2 H+ + NADH + phenylacetic acid in the cytosol. Phenylacetaldehyde:NAD+ oxidoreductase Phenylalanine metabolism / Styrene degradation EC:1.2.1.5 EC:1.2.1.39, encoded by 100768227 or 100755596 or 100761706 or 100768654 or 100757658 or 100757371 or 100768367 or 100756509 or 100758951 or 100763332 or 100772304 or 100756470 or 100751303.
- 5-hydroxy-n-formylkynurenine + h2o => 5-hydroxykynurenine + formate + H+ in the cytosol. Arylformamidase, encoded by 100773211.
- formamidopyrimidine nucleoside triphosphate + h2o <=> 2,5-diaminopyrimidine nucleoside triphosphate + formate + 5 H+ in the cytosol. Formamidopyrimidine nucleoside triphosphate 7,8-8,9-dihydrolase (EC 3.5.4.16), encoded by 100750667.
- 2,5-diaminopyrimidine nucleoside triphosphate + 4 H+ <=> 2,5-diamino-6-(5-triphosphoryl-3,4-trihydroxy-2-oxopentyl)- amino-4-oxopyrimidine in the cytosol. GTP 7,8-8,9-dihydrolase, encoded by 100755419 or 100768750 or 100752607 or 100754196 or 100756257 or 100760390 or 100760677 or 100761433 or 100765172 or 100769849 or 100771949 or 100772227 or 100772435 or 100774549 or 100774844.
- 2-amino-4-hydroxy-6-(erythro-1,2,3-trihydroxypropyl)dihydropteridine triphosphate + h2o + 4 H+ <=> 2,5-diamino-6-(5-triphosphoryl-3,4-trihydroxy-2-oxopentyl)- amino-4-oxopyrimidine in the cytosol. 2-Amino-4-hydroxy-6-(erythro-1,2,3-trihydroxypropyl) dihydropteridine triphosphate 7,8-8,9-dihydrolase, no gene assigned.
- 3,4-dihydroxyphenylacetaldehyde + h2o + NAD+ => 3-4-dihydroxyphenylacetate + 2 H+ + NADH in the cytosol. 3,4-Dihydroxyphenylacetaldehyde:NAD+ oxidoreductase, encoded by 100768227 or 100763332 or 100756470 or 100757371 or 100755596.
- 4-hydroxyphenylacetaldehyde + h2o + NAD+ => 4-hydroxyphenylacetate + 2 H+ + NADH in the cytosol. 4-Hydroxyphenylacetaldehyde:NAD+ oxidoreductase, encoded by 100768227 or 100763332 or 100756470 or 100757371 or 100755596.
- fmn c17h19n4o9p + h2o => phosphate + riboflavin c17h20n4o6 in the extracellular space. FMNALKPle, encoded by 100773599 or 100751774.
- CoA + Vaccenyl carnitine <=> l-carnitine + cis-vaccenoyl CoA in the endoplasmic reticulum. Carnitine O-Acetyltransferase, encoded by 100762198.
- eicosanoylcarnitine + CoA <=> arachidyl coenzyme a + l-carnitine in the endoplasmic reticulum. Carnitine O-Acetyltransferase, encoded by 100762198.
- arachidyl coenzyme a + H+ + malonyl-coa => 3-oxodocosanoyl-coa(4-) + co2 + CoA in the endoplasmic reticulum. fatty-acyl-CoA elongase (n-C22:0CoA), encoded by 100767465 or 100754940 or 100774317.
- 3-oxodocosanoyl-coa(4-) + H+ + NADPH <=> 3-hydroxydocosanoyl-coa (4-) + NADP+ in the endoplasmic reticulum. Hydroxysteroid 17-Beta Dehydrogenase 2 (n-C22:0CoA), encoded by 100751291.
- 3-hydroxydocosanoyl-coa (4-) <=> h2o + (2e)-docosenoyl coenzyme a in the endoplasmic reticulum. Hydroxy-Acyl-CoA Dehydrogenase (n-C22:0CoA), encoded by 100765668 or 100772448.
- H+ + NADPH + (2e)-docosenoyl coenzyme a <=> docosanoyl coenzyme a + NADP+ in the endoplasmic reticulum. Trans-2,3-Enoyl-CoA Reductase (n-C22:0CoA), encoded by 100761652 or 100767329.
- docosanoyl coenzyme a + H+ + malonyl-coa => 3-oxotetracosanoyl-coa + co2 + CoA in the endoplasmic reticulum. fatty-acyl-CoA elongase (n-C24:0CoA), encoded by 100767465 or 100754940 or 100774317.
- 3-oxotetracosanoyl-coa + H+ + NADPH <=> 3-hydroxytetracosanoyl-coa + NADP+ in the endoplasmic reticulum. Hydroxysteroid 17-Beta Dehydrogenase 2 (n-C24:0CoA), encoded by 100751291.
- 3-hydroxytetracosanoyl-coa <=> h2o + (2e)-tetracosenoyl-coa in the endoplasmic reticulum. Hydroxy-Acyl-CoA Dehydrogenase (n-C24:0CoA), encoded by 100765668 or 100772448.
- H+ + NADPH + (2e)-tetracosenoyl-coa <=> Lignoceroyl coenzyme A + NADP+ in the endoplasmic reticulum. Trans-2,3-Enoyl-CoA Reductase (n-C24:0CoA), encoded by 100761652 or 100767329.
- CoA + Tetracosanoyl-carnitine <=> l-carnitine + Lignoceroyl coenzyme A in the endoplasmic reticulum. Carnitine O-Acetyltransferase, encoded by 100762198.
- 11-cis-eicosenoyl-coa + l-carnitine <=> eicosenoylcarnitine(9) + CoA in the endoplasmic reticulum. Carnitine O-Acetyltransferase, encoded by 100762198.
- Docosenoyl-CoA + l-carnitine <=> docosenoylcarnitine + CoA in the endoplasmic reticulum. Carnitine O-Acetyltransferase, encoded by 100762198.
- l-carnitine + eicosatetranoyl coenzyme a <=> CoA + 8z,11z,14z,17z-eicosatetraenoylcarnitine in the endoplasmic reticulum. Carnitine O-Acetyltransferase, encoded by 100762198.
- clupanodonyl coa + l-carnitine <=> clupanodonyl carnitine + CoA in the endoplasmic reticulum. Carnitine O-Acetyltransferase, encoded by 100762198.
- cervonyl coenzyme a + l-carnitine <=> docosahexaenoylcarnitine + CoA in the endoplasmic reticulum. Carnitine O-Acetyltransferase, encoded by 100762198.
- 10z,13z,16z,19z-docosatetraenoyl coenzyme a + l-carnitine <=> 10z,13z,16z,19z-docosatetraenoylcarnitine + CoA in the endoplasmic reticulum. Carnitine O-Acetyltransferase, encoded by 100762198.
- all-cis-12,15,18,21-tetracosatetraenoyl-coa + l-carnitine <=> 12z,15z,18z,21z-tetracosatetraenoylcarnitine + CoA in the endoplasmic reticulum. Carnitine O-Acetyltransferase, encoded by 100762198.
- adrenyl coenzyme a + l-carnitine <=> Docosa-4,7,10,13,16-pentaenoyl carnitine + CoA in the endoplasmic reticulum. Carnitine O-Acetyltransferase, encoded by 100762198.
- l-carnitine + docosa-4,7,10,13,16-pentaenoyl coenzyme a <=> CoA + Docosa-4,7,10,13,16-pentaenoyl carnitine in the endoplasmic reticulum. Carnitine O-Acetyltransferase, encoded by 100762198.
- (11z,14z)-icosadienoyl coenzyme a + l-carnitine <=> 11z,14z-eicosadienoylcarnitine + CoA in the endoplasmic reticulum. Carnitine O-Acetyltransferase, encoded by 100762198.
- 10z,13z,16z-docosatrienoyl coenzyme a + l-carnitine <=> 10z,13z,16z-docosatrienoylcarnitine + CoA in the endoplasmic reticulum. Carnitine O-Acetyltransferase, encoded by 100762198.
- l-carnitine + nervonyl coenzyme a <=> CoA + 15z-tetracosenoylcarnitine in the endoplasmic reticulum. Carnitine O-Acetyltransferase, encoded by 100762198.
- CoA + hexacosanoylcarnitine <=> l-carnitine + hexacosanoyl coa n c260coa c47h82n7o17p3s in the endoplasmic reticulum. Carnitine O-Acetyltransferase, encoded by 100762198.
- l-carnitine + tetracosapentaenoyl coenzyme a, n-3 <=> CoA + 9z,12z,15z,18z,21z-tetracosapentaenoylcarnitine in the endoplasmic reticulum. Carnitine O-Acetyltransferase, encoded by 100762198.
- l-carnitine + tetracosatetraenoyl coenzyme a <=> CoA + 9z,12z,15z,18z-tetracosatetraenoylcarnitine in the endoplasmic reticulum. Carnitine O-Acetyltransferase, encoded by 100762198.
- l-carnitine + tetracosapentaenoyl coenzyme a, n-6 <=> CoA + 6z,9z,12z,15z,18z-tetracosapentaenoylcarnitine in the endoplasmic reticulum. Carnitine O-Acetyltransferase, encoded by 100762198.
- l-carnitine + tetracosahexaenoyl coenzyme a <=> 6z,9z,12z,15z,18z,21z-tetracosahexaenoylcarnitine + CoA in the endoplasmic reticulum. Carnitine O-Acetyltransferase, encoded by 100762198.
- 5 H+ + trans-2,3-dehydrohexacosanoyl-coa + NADPH <=> hexacosanoyl coa n c260coa c47h82n7o17p3s + NADP+ in the endoplasmic reticulum. Trans-2,3-Enoyl-CoA Reductase (n-C26:0CoA), encoded by 100761652 or 100767329.
- H+ + Lignoceroyl coenzyme A + malonyl-coa => 3 oxohexacosyl coa + co2 + CoA in the endoplasmic reticulum. fatty-acyl-CoA elongase (n-C26:0CoA), encoded by 100767465.
- 3 oxohexacosyl coa + H+ + NADPH <=> 3-hydroxyhexacosanoyl coa + NADP+ in the endoplasmic reticulum. Hydroxysteroid 17-Beta Dehydrogenase 2 (n-C26:0CoA), encoded by 100751291.
- 3-hydroxyhexacosanoyl coa <=> h2o + trans-2,3-dehydrohexacosanoyl-coa in the endoplasmic reticulum. Hydroxy-Acyl-CoA Dehydrogenase (n-C26:0CoA), encoded by 100765668 or 100772448.
- H+ + NADPH + trans-2-icosenoyl-CoA(4-) <=> arachidyl coenzyme a + NADP+ in the endoplasmic reticulum. Trans-2,3-Enoyl-CoA Reductase (n-C20:0CoA), encoded by 100761652 or 100767329.
- H+ + NADPH + (2E,9Z)-octadecadienoyl-CoA(4-) <=> NADP+ + cis-vaccenoyl CoA in the endoplasmic reticulum. Trans-2,3-Enoyl-CoA Reductase (n-C18:1CoA), encoded by 100761652 or 100767329.